Path2Models BMID000000140289: Citrate cycle (TCA cycle)
Organism: Azoarcus sp. (strain BH72)
26 reactions and 41 genes.
The model assigns no subsystems; reactions are grouped by the KEGG pathway of their KEGG reaction, so a group may be only a fragment of its pathway. Arrows are two-way because the pipeline did not curate directions.

reaction | equation | compartment | EC | gene rule | PMID
oxalosuccinate carboxy-lyase (2-oxoglutarate-forming) | H(+) + oxalatosuccinate(3-) <-> CO(2) + 2-oxoglutarate | intracellular | 1.1.1.41, 1.1.1.42, 4.1.1.- | azo1146 or azo1147 or MetaCyc_GCO7_1392_MONOMER or MetaCyc_GCO7_1393_MONOMER | -
R00621 | 2 H(+) + 2-oxoglutarate + Thiamine diphosphate <-> CO(2) + 3-Carboxy-1-hydroxypropyl-ThPP | intracellular | 1.2.4.2 | azo1555 or azo1371 or azo1556 or azo1557 | -
R03316 | [Dihydrolipoyllysine-residue succinyltransferase] S-succinyldihydrolipoyllysine + Thiamine diphosphate <-> 3-Carboxy-1-hydroxypropyl-ThPP + Enzyme N6-(lipoyl)lysine | intracellular | 1.2.4.2 | azo1555 or azo1371 or azo1556 or azo1557 | -
R03270 | H(+) + [Dihydrolipoyllysine-residue acetyltransferase] S-acetyldihydrolipoyllysine + Thiamine diphosphate <-> 2-Hydroxyethyl-ThPP + Enzyme N6-(lipoyl)lysine | intracellular | 1.2.4.1 | azo1373 or azo1539 or azo1540 or azo3867 or azo3868 or azo1371 or azo1372 or azo1557 | -
pyruvate:thiamin diphosphate acetaldehydetransferase (decarboxylating) | H(+) + H(+) + pyruvate + Thiamine diphosphate <-> CO(2) + 2-Hydroxyethyl-ThPP | intracellular | 1.2.4.1, 2.2.1.6, 4.1.1.1 | azo1373 or azo1539 or azo1540 or azo3867 or azo3868 or azo1034 or azo1035 or azo2474 or azo3154 or azo3155 or azo1371 or azo1372 or azo1557 | -
GTP:oxaloacetate carboxy-lyase (adding GTP;phosphoenolpyruvate-forming) | H(+) + oxaloacetate + GTP <-> CO(2) + GDP(2-) + phosphoenolpyruvate | intracellular | 4.1.1.32 | azo0820 or azo0992 or MetaCyc_GCO7_1066_MONOMER | -
ITP:oxaloacetate carboxy-lyase (adding ITP; phosphoenolpyruvate-forming) | H(+) + CO(2) + phosphoenolpyruvate + IDP <-> ITP(3-) + oxaloacetate | intracellular | 4.1.1.32, 4.1.1.49 | azo0820 or azo0992 | -
Succinate:CoA ligase (IDP-forming) | H(+) + phosphate + IDP + succinyl-CoA(5-) <-> CoA + succinate(2-) + ITP(3-) | intracellular | 6.2.1.4 | azo3332 or azo3333 | -
Succinate:CoA ligase (ADP-forming) | ADP + phosphate + succinyl-CoA(5-) <-> CoA + succinate(2-) + ATP | intracellular | 6.2.1.4, 6.2.1.5 | azo3332 or azo3333 | -
Succinate:CoA ligase (GDP-forming) | H(+) + CoA + succinate(2-) + GTP <-> GDP(2-) + phosphate + succinyl-CoA(5-) | intracellular | 6.2.1.4 | azo3332 or azo3333 | -
succinyl-CoA:enzyme N6-(dihydrolipoyl)lysine S-succinyltransferase | dihydrolipoylprotein + succinyl-CoA(5-) <-> CoA + [Dihydrolipoyllysine-residue succinyltransferase] S-succinyldihydrolipoyllysine | intracellular | 2.3.1.61 | azo1556 or azo1371 or azo1555 or azo1557 | -
2-oxoglutarate:ferredoxin oxidoreductase (decarboxylating) | 2 H(+) + CO(2) + 2 reduced ferredoxin + succinyl-CoA(5-) <-> CoA + 2 oxidized ferredoxin + 2-oxoglutarate | intracellular | 1.2.7.3 | azo1371 or azo1555 or azo1556 or azo1557 | -
Isocitrate:NAD+ oxidoreductase (decarboxylating) | NAD(+) + isocitrate(3-) <-> NADH(2-) + CO(2) + 2-oxoglutarate | intracellular | 1.1.1.286, 1.1.1.41 | azo1146 or azo1147 | -
pyruvate:ferredoxin 2-oxidoreductase (CoA-acetylating) | H(+) + CO(2) + reduced ferredoxin + acetyl-CoA(4-) <-> CoA + oxidized ferredoxin + pyruvate | intracellular | 1.2.7.-, 1.2.7.1 | azo1371 or azo1372 or azo1373 or azo1539 or azo1540 or azo1557 or azo3867 or azo3868 | -
Pyruvate:carbon-dioxide ligase (ADP-forming) | pyruvate + ATP + bicarbonate <-> H(+) + oxaloacetate + ADP + phosphate | intracellular | 6.4.1.1 | - | -
acetyl-CoA:oxaloacetate C-acetyltransferase (thioester-hydrolysing) | H2O + acetyl-CoA(4-) + oxaloacetate <-> H(+) + CoA + citrate | intracellular | 2.3.3.1, 2.3.3.3, 4.1.3.7 | azo1554 or azo1546 or MetaCyc_GCO7_1800_MONOMER | -
citrate hydro-lyase (cis-aconitate-forming) | H2O + cis-aconitate(3-) <-> citrate | intracellular | 4.2.1.3, 4.2.1.4 | azo1533 or azo1534 or MetaCyc_GCO7_1779_MONOMER or MetaCyc_GCO7_1780_MONOMER | -
acetyl-CoA:oxaloacetate C-acetyltransferase [(pro-S)-carboxymethyl-forming, ADP-phosphorylating] | CoA + citrate + ATP <-> acetyl-CoA(4-) + oxaloacetate + ADP + phosphate | intracellular | 2.3.3.8, 4.1.3.6 | azo1554 or azo1546 | -
acetyl-CoA:enzyme N6-(dihydrolipoyl)lysine S-acetyltransferase | dihydrolipoylprotein + acetyl-CoA(4-) <-> CoA + [Dihydrolipoyllysine-residue acetyltransferase] S-acetyldihydrolipoyllysine | intracellular | 2.3.1.12 | azo1372 or azo1371 or azo1373 or azo1539 or azo1540 or azo1557 or azo3867 or azo3868 | -
(S)-malate:NAD+ oxidoreductase | H(+) + NADH(2-) + oxaloacetate <-> NAD(+) + (S)-malate | intracellular | 1.1.1.299, 1.1.1.37, 1.1.1.38 | azo1547 or MetaCyc_GCO7_1793_MONOMER | -
(S)-malate hydro-lyase (fumarate-forming) | H2O + fumarate(2-) <-> (S)-malate | intracellular | 4.2.1.2 | azo0698 or azo2415 or MetaCyc_GCO7_944_MONOMER or MetaCyc_GCO7_2661_MONOMER | -
enzyme N6-(dihydrolipoyl)lysine:NAD+ oxidoreductase | H(+) + NADH(2-) + Enzyme N6-(lipoyl)lysine <-> dihydrolipoylprotein + NAD(+) | intracellular | 1.8.1.4 | azo1371 or azo1557 or azo1555 or azo1556 or azo1372 or azo1373 or azo1539 or azo1540 or azo3867 or azo3868 | -
ATP:oxaloacetate carboxy-lyase (transphosphorylating;phosphoenolpyruvate-forming) | CO(2) + ADP + phosphoenolpyruvate <-> ATP + oxaloacetate | intracellular | 4.1.1.49 | azo0820 or azo0992 | -
Succinate:ubiquinone oxidoreductase | succinate(2-) + Ubiquinone <-> Ubiquinol + fumarate(2-) | intracellular | 1.3.5.1 | azo1549 or azo1550 or azo1551 or azo1552 | -
Isocitrate:NADP+ oxidoreductase | H(+) + oxalatosuccinate(3-) + NADPH <-> NADP(+) + isocitrate(3-) | intracellular | 1.1.1.42 | azo1146 or azo1147 | -
isocitrate hydro-lyase (cis-aconitate-forming) | H2O + cis-aconitate(3-) <-> isocitrate(3-) | intracellular | 4.2.1.3 | azo1533 or azo1534 | -